Path2Models BMID000000141062: Ether lipid metabolism
Organism: Klebsiella pneumoniae subsp. pneumoniae (strain HS11286)
4 reactions and 1 gene.
The model assigns no subsystems; reactions are grouped by the KEGG pathway of their KEGG reaction, so a group may be only a fragment of its pathway. Arrows are two-way because the pipeline did not curate directions.

1. Plasmanylcholine 2-acylhydrolase (MNXR47457_i), EC 3.1.1.4
   1-alkyl-sn-glycero-3-phosphocholine + fatty acid anion ⇌ 2-acyl-1-alkyl-sn-glycero-3-phosphocholine + H2O  (intracellular)
   Genes: KPHS_01620
   KEGG R07387

2. Acyl-CoA:1-alkyl-sn-glycero-3-phosphocholine O-acyltransferase (MNXR7814_i), EC 2.3.1.23, 2.3.1.63
   1-alkyl-sn-glycero-3-phosphocholine + acyl-CoA ⇌ CoA + 2-acyl-1-alkyl-sn-glycero-3-phosphocholine  (intracellular)
   Genes: KPHS_01620
   KEGG R03438

3. Plasmenylethanolamine 2-acylhydrolase (MNXR36416_i), EC 3.1.1.4
   1-(alk-1-enyl)-sn-glycero-3-phosphoethanolamine + fatty acid anion ⇌ 1-(alk-1-enyl)-2-acyl-sn-glycero-3-phosphoethanolamine + H2O  (intracellular)
   Genes: KPHS_01620
   KEGG R07379

4. Acyl-CoA:1-alkenylglycerophosphoethanolamine O-acyltransferase (MNXR26371_i), EC 2.3.1.121
   CoA + 1-(alk-1-enyl)-2-acyl-sn-glycero-3-phosphoethanolamine ⇌ acyl-CoA + 1-(alk-1-enyl)-sn-glycero-3-phosphoethanolamine  (intracellular)
   Genes: KPHS_01620
   KEGG R04413